One subsystem of KBase model GCF_000146165.2, a genome-scale metabolic model of Shewanella oneidensis MR-1: 23 reactions and 17 genes.
The model file names no subsystems; reactions are grouped by the subsystem or pathway that their identifiers have in BiGG, VMH, KEGG or MetaCyc, so a group may be only a fragment of its pathway.

- H2O [cytosol] + ATP [cytosol] + Cbl [extracellular space] -> ADP [cytosol] + Phosphate [cytosol] + H+ [cytosol] + Cbl [cytosol]. Cob(1)alamin transport via ABC system (EC 3.6.3.33), encoded by SO_3709.
- Phosphoenolpyruvate [cytosol] + GLUM [extracellular space] <-> Pyruvate [cytosol] + D-Glucosamine phosphate [cytosol]. D-glucosamine transport via PEP:Pyr PTS, encoded by SO_2237.
- Phosphoenolpyruvate [cytosol] + D-Fructose [extracellular space] <-> Pyruvate [cytosol] + D-fructose-1-phosphate [cytosol]. D-fructose transport via PEP:Pyr PTS, encoded by SO_2237.
- Phosphoenolpyruvate [cytosol] + D-Mannitol [extracellular space] <-> Pyruvate [cytosol] + D-mannitol-1-phosphate [cytosol]. mannitol transport via PEP:Pyr PTS, encoded by SO_2237.
- Phosphoenolpyruvate [cytosol] + Maltose [extracellular space] <-> Pyruvate [cytosol] + maltose-6-phosphate [cytosol]. maltose transport via PEP:Pyr PTS, encoded by SO_2237.
- Phosphoenolpyruvate [cytosol] + Sucrose [extracellular space] <-> Pyruvate [cytosol] + 6-Phosphosucrose [cytosol]. sucrose transport via PEP:Pyr PTS, encoded by SO_2237.
- Phosphoenolpyruvate [cytosol] + Dulcose [extracellular space] <-> Pyruvate [cytosol] + Galactitol 1-phosphate [cytosol]. Galactitol transport via PEP:Pyr PTS, encoded by SO_2237.
- Phosphoenolpyruvate [cytosol] + N-Acetyl-D-glucosamine [extracellular space] <-> Pyruvate [cytosol] + N-Acetyl-D-glucosamine 6-phosphate [cytosol]. N-Acetyl-D-glucosamine transport via PEP:Pyr PTS, encoded by SO_2237.
- Phosphoenolpyruvate [cytosol] + Ursin [extracellular space] <-> Pyruvate [cytosol] + Arbutin-6P [cytosol]. arbutin transport via PEP:Pyr PTS, encoded by SO_2237.
- Phosphoenolpyruvate [cytosol] + Sorbitol [extracellular space] <-> Pyruvate [cytosol] + Sorbitol 6-phosphate [cytosol]. D-sorbitol transport via PEP:Pyr PTS, encoded by SO_2237.
- Phosphoenolpyruvate [cytosol] + D-Mannose [extracellular space] <-> Pyruvate [cytosol] + D-mannose-6-phosphate [cytosol]. D-mannose transport via PEP:Pyr PTS, encoded by SO_2237.
- D-Glucose [extracellular space] + Phosphoenolpyruvate [cytosol] <-> Pyruvate [cytosol] + D-glucose-6-phosphate [cytosol]. D-glucose transport via PEP:Pyr PTS, encoded by (SO_2236 and SO_1623) or (SO_2236 and SO_2237 and SO_1623).
- Phosphoenolpyruvate [cytosol] + TRHL [extracellular space] <-> Pyruvate [cytosol] + Trehalose 6-phosphate [cytosol]. trehalose transport via PEP:Pyr PTS, encoded by SO_2237.
- L-Glutamate [extracellular space] + Na+ [extracellular space] <-> L-Glutamate [cytosol] + Na+ [cytosol]. Na+/glutamate symport, encoded by (SO_3562 and SO_4004 and SO_0157 and SO_0922 and SO_1948) or SO_2923.
- H2O [cytosol] + ATP [cytosol] + Spermidine [extracellular space] -> ADP [cytosol] + Phosphate [cytosol] + H+ [cytosol] + Spermidine [cytosol]. spermidine transport via ABC system (EC 3.6.3.31), encoded by SO_1271 and SO_1272 and SO_1273.
- H2O [cytosol] + ATP [cytosol] + Putrescine [extracellular space] -> ADP [cytosol] + Phosphate [cytosol] + H+ [cytosol] + Putrescine [cytosol]. putrescine transport via ABC system (EC 3.6.3.31), encoded by SO_1271 and SO_1272 and SO_1273.
- Ornithine [cytosol] + Putrescine [extracellular space] <-> Ornithine [extracellular space] + Putrescine [cytosol]. putrescine/ornithine antiporter, encoded by SO_0313.
- H+ [extracellular space] + Acetoacetate [extracellular space] <-> H+ [cytosol] + Acetoacetate [cytosol]. acetoacetate transport via proton symport, encoded by SO_1391.
- H+ [extracellular space] + Butyrate [extracellular space] <-> H+ [cytosol] + Butyrate [cytosol]. Butyrate transport via proton symport, reversible, encoded by SO_1391.
- H2O [cytosol] + ATP [cytosol] + BET [extracellular space] -> ADP [cytosol] + Phosphate [cytosol] + H+ [cytosol] + BET [cytosol]. Glycine betaine transport via ABC system (EC 3.A.1.12.-), encoded by SO_1959.
- Formate [extracellular space] + H+ [extracellular space] <-> Formate [cytosol] + H+ [cytosol]. formate transport in via proton symport, encoded by SO_2911.
- H2O [cytosol] + ATP [cytosol] + L-Proline [extracellular space] -> ADP [cytosol] + Phosphate [cytosol] + H+ [cytosol] + L-Proline [cytosol]. nonpolar-amino-acid-transporting ATPase (EC 3.6.3.22), encoded by SO_1959.
- Mn2+ [extracellular space] + H+ [extracellular space] -> Mn2+ [cytosol] + H+ [cytosol]. manganese transport in via proton symport (EC 2.A.55.-.-), no gene assigned.

Subsystem: Transport, Inner Membrane